One subsystem of Phycisphaera-mikurensis (paromita98/RECONSTRUCTION-OF-GENOME-SCALE-METABOLIC-MODEL), a genome-scale metabolic model of Phycisphaera mikurensis: 30 reactions.

- H2O + AMP => Phosphate + Adenosine in the cytosol. Adenosine 5'-monophosphate phosphohydrolase (EC 3.1.3.5), no gene assigned.
- H2O + Adenosine => Adenine + D-Ribose in the cytosol. Adenosine ribohydrolase (EC 3.2.2.1), no gene assigned.
- H2O + Xanthosine <=> D-Ribose + XAN in the cytosol. Xanthosine ribohydrolase (EC 3.2.2.1), no gene assigned.
- H2O + Nebularine <=> D-Ribose + Purine in the cytosol. N-D-ribosylpurine ribohydrolase (EC 3.2.2.1), no gene assigned.
- H2O + Nebularine <=> Purine + beta-D-Ribofuranose in the cytosol. N-D-ribosylpurine ribohydrolase (EC 3.2.2.1), no gene assigned.
- H2O + Adenosine <=> Adenine + beta-D-Ribofuranose in the cytosol. Adenosine ribohydrolase (EC 3.2.2.1), no gene assigned.
- H2O + Guanosine <=> Guanine + beta-D-Ribofuranose in the cytosol. Guanosine ribohydrolase (EC 3.2.2.1), no gene assigned.
- H+ + H2O + Guanine => NH3 + XAN in the cytosol. Guanine aminohydrolase (EC 3.5.4.3), no gene assigned.
- H2O + NAD + HYXN <=> H+ + NADH + XAN in the cytosol. hypoxanthine:NAD+ oxidoreductase (EC 1.17.1.4, 1.1.1.204), no gene assigned.
- H2O + NAD + XAN <=> H+ + NADH + Urate in the cytosol. xanthine:NAD+ oxidoreductase (EC 1.17.1.4, 1.1.1.204), no gene assigned.
- H2O + Xanthosine <=> XAN + beta-D-Ribofuranose in the cytosol. Xanthosine ribohydrolase (EC 3.2.2.1), no gene assigned.
- H2O + Inosine <=> HYXN + beta-D-Ribofuranose in the cytosol. Inosine ribohydrolase (EC 3.2.2.1), no gene assigned.
- H2O + CMP => Phosphate + Cytidine in the cytosol. Cytidine-5'-monophosphate phosphohydrolase (EC 3.1.3.5), no gene assigned.
- H2O + UMP => Phosphate + Uridine in the cytosol. Uridine 5'-monophosphate phosphohydrolase (EC 3.1.3.5), no gene assigned.
- H2O + IMP => Phosphate + Inosine in the cytosol. Inosine 5'-monophosphate phosphohydrolase (EC 3.1.3.5), no gene assigned.
- H2O + Inosine => D-Ribose + HYXN in the cytosol. Inosine ribohydrolase (EC 3.2.2.1), no gene assigned.
- H2O + GMP => Phosphate + Guanosine in the cytosol. Guanosine 5'-monophosphate phosphohydrolase (EC 3.1.3.5), no gene assigned.
- H2O + Guanosine => D-Ribose + Guanine in the cytosol. Guanosine ribohydrolase (EC 3.2.2.1), no gene assigned.
- H2O + dTMP => Phosphate + Thymidine in the cytosol. Thymidylate 5'-phosphohydrolase (EC 3.1.3.5), no gene assigned.
- H2O + dCMP => Phosphate + Deoxycytidine in the cytosol. 2'-Deoxycytidine 5'-monophosphate phosphohydrolase (EC 3.1.3.5), no gene assigned.
- H2O + dGMP => Phosphate + Deoxyguanosine in the cytosol. 2'-Deoxyguanosine 5'-monophosphate phosphohydrolase (EC 3.1.3.5), no gene assigned.
- H2O + dAMP => Phosphate + Deoxyadenosine in the cytosol. 2'-Deoxyadenosine 5'-monophosphate phosphohydrolase (EC 3.1.3.5), no gene assigned.
- H2O + dUMP => Phosphate + Deoxyuridine in the cytosol. 2'-Deoxyuridine 5'-monophosphate phosphohydrolase (EC 3.1.3.5), no gene assigned.
- H2O + Nicotinamide ribonucleotide => Phosphate + N-Ribosylnicotinamide in the cytosol. Nicotinamide ribonucleotide phosphohydrolase (EC 3.1.3.5), no gene assigned.
- H2O + N-Ribosylnicotinamide => H+ + D-Ribose + Nicotinamide in the cytosol. N-Ribosylnicotinamide ribohydrolase (EC 3.2.2.1), no gene assigned.
- H2O + N-Ribosylnicotinamide => H+ + Nicotinamide + beta-D-Ribofuranose in the cytosol. N-ribosylnicotinamide ribohydrolase (EC 3.2.2.1), no gene assigned.
- H2O + XMP => Phosphate + Xanthosine in the cytosol. Xanthosine 5'-phosphate phosphohydrolase (EC 3.1.3.5), no gene assigned.
- H2O + Nicotinate ribonucleotide => Phosphate + Nicotinate D-ribonucleoside in the cytosol. Nicotinate D-ribonucleotide phosphohydrolase (EC 3.1.3.5), no gene assigned.
- H2O + 5'-Ribonucleotide => H+ + Phosphate + Ribonucleoside in the cytosol. 5'-ribonucleotide phosphohydrolase (EC 3.1.3.5), no gene assigned.
- H2O + dIMP => Phosphate + Deoxyinosine in the cytosol. 5'-nucleotidase (dIMP) (EC 3.1.3.5), no gene assigned.

Subsystem: guanosine nucleotides degradation II